One subsystem of metacyc_16_0_correct_with_REVERSE (sthiele/pyasp), a genome-scale metabolic model of an organism or community that the file does not name: 4 reactions.
The model file names no subsystems; reactions are grouped by the subsystem or pathway that their identifiers have in BiGG, VMH, KEGG or MetaCyc, so a group may be only a fragment of its pathway.

- a cis-delta3-decenoyl-[acp]: + a malonyl-[acp]: → a 3-oxo-cis-delta5-dodecenoyl-[acp]: + a holo-[acp]: + CO2: CO2 in the CCO-CYTOSOL. RXN0-2141, no gene assigned.
- a 3-oxo-cis-delta5-dodecenoyl-[acp]: + NADPH: C21H26N7O17P3 + H+: H → a 3-hydroxy cis delta5-dodecenoyl-[acp]: + NADP+: C21H25N7O17P3 in the CCO-CYTOSOL. RXN0-2142, no gene assigned.
- a 3-hydroxy cis delta5-dodecenoyl-[acp]: → H2O: H2O + a trans-delta3-cis-delta5-dodecenoyl-[acp]: in the CCO-CYTOSOL. RXN0-2144, no gene assigned.
- a trans-delta3-cis-delta5-dodecenoyl-[acp]: + NADPH: C21H26N7O17P3 + H+: H → NADP+: C21H25N7O17P3 + a cis-delta5-dodecenoyl-[acp]: in the CCO-CYTOSOL. RXN0-2145, no gene assigned.

Subsystem: superpathway of unsaturated fatty acids biosynthesis (E. coli)